Model Exported from COBRA Toolbox (hongzhonglu/yeast_GEM_multi_omics_analysis): Transport [erm, mm]
Organism: Saccharomyces cerevisiae S288C
30 reactions.

1. phosphatidate (1-16:0, 2-16:1) transport, ER membrane-mitochondrial membrane (r_3759)
   phosphatidate (1-16:0, 2-16:1) (s_2954) <=> phosphatidate (1-16:0, 2-16:1) (s_3092)  (cytoplasm)

2. phosphatidate (1-16:1, 2-16:1) transport, ER membrane-mitochondrial membrane (r_3760)
   phosphatidate (1-16:1, 2-16:1) (s_2956) <=> phosphatidate (1-16:1, 2-16:1) (s_3097)  (cytoplasm)

3. phosphatidate (1-18:0, 2-16:1) transport, ER membrane-mitochondrial membrane (r_3761)
   phosphatidate (1-18:0, 2-16:1) (s_2958) <=> phosphatidate (1-18:0, 2-16:1) (s_3099)  (cytoplasm)

4. phosphatidate (1-18:1, 2-16:1) transport, ER membrane-mitochondrial membrane (r_3762)
   phosphatidate (1-18:1, 2-16:1) (s_2960) <=> phosphatidate (1-18:1, 2-16:1) (s_3101)  (cytoplasm)

5. phosphatidate (1-16:0, 2-18:1) transport, ER membrane-mitochondrial membrane (r_3763)
   phosphatidate (1-16:0, 2-18:1) (s_2955) <=> phosphatidate (1-16:0, 2-18:1) (s_3103)  (cytoplasm)

6. phosphatidate (1-16:1, 2-18:1) transport, ER membrane-mitochondrial membrane (r_3764)
   phosphatidate (1-16:1, 2-18:1) (s_2957) <=> phosphatidate (1-16:1, 2-18:1) (s_3105)  (cytoplasm)

7. phosphatidyl-L-serine (1-16:0, 2-16:1) transport, ER membrane-mitochondrial membrane (r_3765)
   phosphatidyl-L-serine (1-16:0, 2-16:1) (s_3109) <=> phosphatidyl-L-serine (1-16:0, 2-16:1) (s_3128)  (cytoplasm)

8. phosphatidyl-L-serine (1-16:1, 2-16:1) transport, ER membrane-mitochondrial membrane (r_3766)
   phosphatidyl-L-serine (1-16:1, 2-16:1) (s_3110) <=> phosphatidyl-L-serine (1-16:1, 2-16:1) (s_3131)  (cytoplasm)

9. phosphatidyl-L-serine (1-18:0, 2-16:1) transport, ER membrane-mitochondrial membrane (r_3767)
   phosphatidyl-L-serine (1-18:0, 2-16:1) (s_3111) <=> phosphatidyl-L-serine (1-18:0, 2-16:1) (s_3133)  (cytoplasm)

10. phosphatidyl-L-serine (1-18:1, 2-16:1) transport, ER membrane-mitochondrial membrane (r_3768)
   phosphatidyl-L-serine (1-18:1, 2-16:1) (s_3112) <=> phosphatidyl-L-serine (1-18:1, 2-16:1) (s_3135)  (cytoplasm)

11. phosphatidyl-L-serine (1-16:0, 2-18:1) transport, ER membrane-mitochondrial membrane (r_3769)
   phosphatidyl-L-serine (1-16:0, 2-18:1) (s_3113) <=> phosphatidyl-L-serine (1-16:0, 2-18:1) (s_3137)  (cytoplasm)

12. phosphatidyl-L-serine (1-16:1, 2-18:1) transport, ER membrane-mitochondrial membrane (r_3770)
   phosphatidyl-L-serine (1-16:1, 2-18:1) (s_3114) <=> phosphatidyl-L-serine (1-16:1, 2-18:1) (s_3139)  (cytoplasm)

13. phosphatidyl-L-serine (1-18:0, 2-18:1) transport, ER membrane-mitochondrial membrane (r_3771)
   phosphatidyl-L-serine (1-18:0, 2-18:1) (s_3115) <=> phosphatidyl-L-serine (1-18:0, 2-18:1) (s_3141)  (cytoplasm)

14. phosphatidyl-L-serine (1-18:1, 2-18:1) transport, ER membrane-mitochondrial membrane (r_3772)
   phosphatidyl-L-serine (1-18:1, 2-18:1) (s_3116) <=> phosphatidyl-L-serine (1-18:1, 2-18:1) (s_3143)  (cytoplasm)

15. phosphatidylethanolamine (1-16:0, 2-16:1) transport, mitochondrial membrane-ER membrane (r_3773)
   phosphatidylethanolamine (1-16:0, 2-16:1) (s_3130) <=> phosphatidylethanolamine (1-16:0, 2-16:1) (s_3181)  (cytoplasm)

16. phosphatidylethanolamine (1-16:1, 2-16:1) transport, mitochondrial membrane-ER membrane (r_3774)
   phosphatidylethanolamine (1-16:1, 2-16:1) (s_3132) <=> phosphatidylethanolamine (1-16:1, 2-16:1) (s_3185)  (cytoplasm)

17. phosphatidylethanolamine (1-18:0, 2-16:1) transport, mitochondrial membrane-ER membrane (r_3775)
   phosphatidylethanolamine (1-18:0, 2-16:1) (s_3134) <=> phosphatidylethanolamine (1-18:0, 2-16:1) (s_3187)  (cytoplasm)

18. phosphatidylethanolamine (1-18:1, 2-16:1) transport, mitochondrial membrane-ER membrane (r_3776)
   phosphatidylethanolamine (1-18:1, 2-16:1) (s_3136) <=> phosphatidylethanolamine (1-18:1, 2-16:1) (s_3189)  (cytoplasm)

19. phosphatidylethanolamine (1-16:0, 2-18:1) transport, mitochondrial membrane-ER membrane (r_3777)
   phosphatidylethanolamine (1-16:0, 2-18:1) (s_3138) <=> phosphatidylethanolamine (1-16:0, 2-18:1) (s_3191)  (cytoplasm)

20. phosphatidylethanolamine (1-16:1, 2-18:1) transport, mitochondrial membrane-ER membrane (r_3778)
   phosphatidylethanolamine (1-16:1, 2-18:1) (s_3140) <=> phosphatidylethanolamine (1-16:1, 2-18:1) (s_3193)  (cytoplasm)

21. phosphatidylethanolamine (1-18:0, 2-18:1) transport, mitochondrial membrane-ER membrane (r_3779)
   phosphatidylethanolamine (1-18:0, 2-18:1) (s_3142) <=> phosphatidylethanolamine (1-18:0, 2-18:1) (s_3195)  (cytoplasm)

22. phosphatidylethanolamine (1-18:1, 2-18:1) transport, mitochondrial membrane-ER membrane (r_3780)
   phosphatidylethanolamine (1-18:1, 2-18:1) (s_3144) <=> phosphatidylethanolamine (1-18:1, 2-18:1) (s_3197)  (cytoplasm)

23. phosphatidylcholine (1-16:0, 2-16:1) transport, ER membrane-mitochondrial membrane (r_3781)
   phosphatidylcholine (1-16:0, 2-16:1) (s_3207) <=> phosphatidylcholine (1-16:0, 2-16:1) (s_3296)  (cytoplasm)

24. phosphatidylcholine (1-16:1, 2-16:1) transport, ER membrane-mitochondrial membrane (r_3782)
   phosphatidylcholine (1-16:1, 2-16:1) (s_3208) <=> phosphatidylcholine (1-16:1, 2-16:1) (s_3298)  (cytoplasm)

25. phosphatidylcholine (1-18:0, 2-16:1) transport, ER membrane-mitochondrial membrane (r_3783)
   phosphatidylcholine (1-18:0, 2-16:1) (s_3209) <=> phosphatidylcholine (1-18:0, 2-16:1) (s_3300)  (cytoplasm)

26. phosphatidylcholine (1-18:1, 2-16:1) transport, ER membrane-mitochondrial membrane (r_3784)
   phosphatidylcholine (1-18:1, 2-16:1) (s_3210) <=> phosphatidylcholine (1-18:1, 2-16:1) (s_3302)  (cytoplasm)

27. phosphatidylcholine (1-16:0, 2-18:1) transport, ER membrane-mitochondrial membrane (r_3785)
   phosphatidylcholine (1-16:0, 2-18:1) (s_3211) <=> phosphatidylcholine (1-16:0, 2-18:1) (s_3304)  (cytoplasm)

28. phosphatidylcholine (1-16:1, 2-18:1) transport, ER membrane-mitochondrial membrane (r_3786)
   phosphatidylcholine (1-16:1, 2-18:1) (s_3212) <=> phosphatidylcholine (1-16:1, 2-18:1) (s_3305)  (cytoplasm)

29. phosphatidylcholine (1-18:0, 2-18:1) transport, ER membrane-mitochondrial membrane (r_3787)
   phosphatidylcholine (1-18:0, 2-18:1) (s_3213) <=> phosphatidylcholine (1-18:0, 2-18:1) (s_3306)  (cytoplasm)

30. phosphatidylcholine (1-18:1, 2-18:1) transport, ER membrane-mitochondrial membrane (r_3788)
   phosphatidylcholine (1-18:1, 2-18:1) (s_3214) <=> phosphatidylcholine (1-18:1, 2-18:1) (s_3307)  (cytoplasm)